A KEGG organism pathway
Organism: Klebsiella sp. X13 (Prokaryotes > Bacteria > Enterobacteria > Klebsiella)
Derived from the reference map by orthology, which does not show that the pathway is active here.

[Genes]
DSD31_11540: endonuclease III [K10773; EC 3.2.2.-, 4.2.99.18]
DSD31_06325: uracil-DNA glycosylase [K03648; EC 3.2.2.27]
DSD31_03965: adenine DNA glycosylase [K03575; EC 3.2.2.31]
DSD31_00670: bifunctional DNA-formamidopyrimidine glycosylase/DNA-(apurinic or apyrimidinic site) lyase [K10563; EC 3.2.2.23, 4.2.99.18]
DSD31_17940: endonuclease VIII [K05522; EC 3.2.2.-, 4.2.99.18]
DSD31_08370: DNA-3-methyladenine glycosylase 2 [K01247; EC 3.2.2.21]
DSD31_01115: DNA-3-methyladenine glycosylase I [K01246; EC 3.2.2.20]
DSD31_03390: G/U mismatch-specific DNA glycosylase [K03649; EC 3.2.2.28]
DSD31_15145: exodeoxyribonuclease III [K01142; EC 3.1.11.2]
DSD31_07920: deoxyribonuclease IV [K01151; EC 3.1.21.2]
DSD31_25525: DNA polymerase I [K02335; EC 2.7.7.7]
DSD31_04365: single-stranded-DNA-specific exonuclease RecJ [K07462; EC 3.1.-.-]
DSD31_00615: NAD-dependent DNA ligase LigB [K01972; EC 6.5.1.2]
DSD31_07015: NAD-dependent DNA ligase LigA [K01972; EC 6.5.1.2]

Name of this pathway: Base excision repair - Klebsiella sp. X13
KEGG pathway rao03410
Class: Genetic Information Processing > Replication and repair
